De Novo Triacylglycerol Biosynthesis TG(14:0/22:5(7Z,10Z,13Z,16Z,19Z)/22:0) (SMP0151376, PW153045)

Organism: Bos taurus
Category: Metabolite Pathway / Metabolic
Propagated by homology from SMP0016874

Description:
A triglyceride (TG, triacylglycerol, TAG, or triacylglyceride) is an ester derived from glycerol and three fatty acids. Triglycerides are the main constituents of body fat in humans and other animals, as well as vegetable fat. They are also present in the blood to enable the bidirectional transference of adipose fat and blood glucose from the liver, and are a major component of human skin oils. (Wikipedia) De novo biosynthesis of triglycerides is also known as the phosphatidic acid pathway, and it is mainly associated with the liver and adipose tissue. All membrane-localized enzymes are coloured dark green in the image. First, dihydroxyacetone phosphate (or glycerone phosphate) from glycolysis is used by the cytosolic enzyme glycerol-3-phosphate dehydrogenase [NAD(+)] to synthesize sn-glycerol 3-phosphate. Second, the mitochondrial outer membrane enzyme glycerol-3-phosphate acyltransferase esterifies an acyl-group to the sn-1 position of sn-glycerol 3-phosphate to form 1-acyl-sn-glycerol 3-phosphate (lysophosphatidic acid or LPA). The next three steps are localized to the endoplasmic reticulum membrane. The enzyme 1-acyl-sn-glycerol-3-phosphate acyltransferase converts LPA into phosphatidic acid (1,2-diacyl-sn-glycerol 3-phosphate) by esterifying an acyl-group to the sn-2 position of the glycerol backbone. Next, magnesium-dependent phosphatidate phosphatase catalyzes the conversion of phosphatidic acid into diacylglycerol. Last, the enzyme diacylglycerol O-acyltransferase synthesizes triacylglycerol from diacylglycerol and a fatty acyl-CoA.

Proteins:
Glycerol-3-phosphate dehydrogenase [NAD(+)], cytoplasmic (GPD1, Q5EA88)

Metabolites:
Clupanodonoyl-CoA; Coenzyme A; DG(14:0/22:5(7Z,10Z,13Z,16Z,19Z)/0:0); Dihydroxyacetone phosphate; Docosanoyl-CoA; Glycerol 3-phosphate; Hydrogen Ion; LysoPA(14:0/0:0); NAD; NADH; PA(14:0/22:5(7Z,10Z,13Z,16Z,19Z)); Phosphate; Tetradecanoyl-CoA ; TG(14:0/22:5(7Z,10Z,13Z,16Z,19Z)/22:0); Water

Reactions among these elements:
1. Dihydroxyacetone phosphate + NADH => Glycerol 3-phosphate + NAD; catalyst: Glycerol-3-phosphate dehydrogenase [NAD(+)], cytoplasmic (GPD1)
2. Tetradecanoyl-CoA  + Glycerol 3-phosphate => Coenzyme A + LysoPA(14:0/0:0); catalyst: Glycerol-3-phosphate acyltransferase (GNPAT), glycerol-3-phosphate acyltransferase
3. LysoPA(14:0/0:0) + Clupanodonoyl-CoA => Coenzyme A + PA(14:0/22:5(7Z,10Z,13Z,16Z,19Z)); catalyst: 1-Acyl-sn-glycerol-3-phosphate acyltransferase (AGPAT1)
4. PA(14:0/22:5(7Z,10Z,13Z,16Z,19Z)) + Water => DG(14:0/22:5(7Z,10Z,13Z,16Z,19Z)/0:0) + Phosphate; catalyst: Phosphatidate phosphatase
5. DG(14:0/22:5(7Z,10Z,13Z,16Z,19Z)/0:0) + Docosanoyl-CoA => TG(14:0/22:5(7Z,10Z,13Z,16Z,19Z)/22:0) + Coenzyme A; catalyst: Diacylglycerol O-acyltransferase

References:
PMID 16305752, PMID 16276094, PMID 11860120, PMID 19393038, PMID 11827942, PMID 12077321